A KEGG organism pathway
Organism: Pseudomonas aeruginosa NCGM2.S1 (Prokaryotes > Bacteria > other Gammaproteobacteria > Pseudomonas)
The steps and any description are KEGG's general ones. This genome's genes are matched to them by orthology.

Interactions and regulation (reference wiring, genes placed by orthology)
  Key: -> activation, -| inhibition, => induced expression, =| repressed expression, --- binding, -+- dissociation, ..> indirect effect, -/- lost interaction, ... state change.
  fruB/nagF -> fruA (phosphorylation)
  fruK is linked to beta-D-Fructose 1,6-bisphosphate (relation type not given)
  N-Acetyl-D-glucosamine is linked to nagE (relation type not given)
  nagE is linked to N-Acetyl-D-glucosamine 6-phosphate (relation type not given)
  ptsP -> NCGM2_1136 [ptsO] (phosphorylation)
  NCGM2_1136 [ptsO] -> ptsN (phosphorylation)
  Nitrogen is linked to ptsN (relation type not given)

Genes
  nagE (NCGM2_4943): PTS system N-acetylglucosamine-specific IIBC component [K02804; EC 2.7.1.193]
  fruB (NCGM2_4688): putative phosphotransferase system enzyme I [K23993; EC 2.7.3.9, 2.7.1.202]
  nagF (NCGM2_4942): putative phosphoenolpyruvate-protein phosphotransferase [K23993; EC 2.7.3.9, 2.7.1.202]
  fruA (NCGM2_4686): phosphotransferase system, fructose-specific IIBC component [K02770; EC 2.7.1.202]
  fruK (NCGM2_4687): 1-phosphofructokinase [K00882; EC 2.7.1.56]
  ptsP (NCGM2_5866): phosphoenolpyruvate-protein phosphotransferase [K08484; EC 2.7.3.9]
  NCGM2_1136: putative phosphoryl carrier protein [K08485]
  ptsN (NCGM2_1138): nitrogen regulatory IIA protein [K02806; EC 2.7.1.-]

The pathway described above: Phosphotransferase system (PTS) - Pseudomonas aeruginosa NCGM2.S1
KEGG pathway pnc02060
Class: Environmental Information Processing > Membrane transport
